One subsystem of 2702.333 (emmamglass/Gardnerella_Pangenome), a genome-scale metabolic model of Gardnerella vaginalis: 17 reactions and 20 genes.
The model file names no subsystems; reactions are grouped by the subsystem or pathway that their identifiers have in BiGG, VMH, KEGG or MetaCyc, so a group may be only a fragment of its pathway.
The model names genes by KEGG entries, such as dsd:GD606_04755. These are probably homologs, not this organism's own genes.

- 3-Phosphoglycerate + ATP ⇌ 1,3-Bisphospho-D-glycerate + ADP in the cytosol. 3-PGK (EC 2.7.2.3), encoded by dsd:GD606_04755 or gva:HMPREF0424_0908.
- NAD + Phosphate + Glyceraldehyde3-phosphate ⇌ NADH + H+ + 1,3-Bisphospho-D-glycerate in the cytosol. 3-phosphoglyceraldehyde dehydrogenase (EC 1.2.1.12, 1.2.1.59), encoded by gva:HMPREF0424_0471.
- L-Lactate + NAD ⇌ NADH + Pyruvate + H+ in the cytosol. (S)-Lactate:NAD+ oxidoreductase (EC 1.1.1.27), encoded by gva:HMPREF0424_0663.
- Pyruvate + TPP + H+ → CO2 + 2-Hydroxyethyl-ThPP in the cytosol. pyruvate dehydrogenase E1 component alpha subunit (EC 1.2.4.1, 2.2.1.6, 4.1.1.1), encoded by gva:HMPREF0424_1043.
- ADP + Phosphoenolpyruvate + H+ ⇌ ATP + Pyruvate in the cytosol. ATP:pyruvate 2-O-phosphotransferase (EC 2.7.1.40), encoded by gva:HMPREF0424_0607.
- Glucose-1-phosphate ⇌ D-glucose-6-phosphate in the cytosol. Phosphoglucomutase (EC 5.4.2.2, 5.4.2.5), encoded by gva:HMPREF0424_0298 or stur:STURON_00823.
- D-glucose-6-phosphate ⇌ beta-D-Glucose 6-phosphate in the cytosol. Glucose-6-Phosphate Isomerase (EC 5.1.3.15, 5.3.1.9), encoded by sniv:SFSGTM_15350 or gva:HMPREF0424_0343.
- beta-D-Glucose 6-phosphate ⇌ D-fructose-6-phosphate in the cytosol. Glucose-6-Phosphate Isomerase (EC 5.3.1.9), encoded by sniv:SFSGTM_15350 or gva:HMPREF0424_0343.
- 3-Phosphoglycerate ⇌ 2-Phospho-D-glycerate in the cytosol. 2-Phospho-D-glycerate 2,3-phosphomutase (EC 5.4.2.1, 5.4.2.11, 5.4.2.12), encoded by mib:UY43_C0001G0586 or bcho:BcFMB_06125 or gvg:HMPREF0421_20538.
- 2-Phospho-D-glycerate ⇌ H2O + Phosphoenolpyruvate in the cytosol. 14-3-2-protein (EC 4.2.1.11), encoded by gva:HMPREF0424_0662.
- Ethanol + NAD ⇌ NADH + H+ + Acetaldehyde in the cytosol. ALCOHOL-DEHYDROG-RXN (EC 1.1.1.1, 1.1.1.71), encoded by gva:HMPREF0424_0254.
- H2O + Glucose-1-phosphate → Phosphate + ALPHA-D-GLUCOSE in the cytosol. Alpha-D-Glucose-1-Phosphate Phosphohydrolase (EC 3.1.3.10), encoded by gvh:HMPREF9231_1023.
- ALPHA-D-GLUCOSE → 6-O-phosphonato-alpha-D-glucopyranose in the cytosol. Polyphosphate:D-glucose 6-phosphotransferase (EC 2.7.1.63), encoded by gva:HMPREF0424_0820.
- 6-O-phosphonato-alpha-D-glucopyranose ⇌ 6-O-phosphonato-beta-D-fructofuranose in the cytosol. RXN-6182 (EC 5.3.1.9), encoded by sniv:SFSGTM_15350 or gva:HMPREF0424_0343.
- beta-D-Glucose → beta-D-Glucose 6-phosphate in the cytosol. Polyphosphate:D-glucose 6-phosphotransferase (EC 2.7.1.63), encoded by gva:HMPREF0424_0820.
- 1,6-di-O-phosphonato-beta-D-fructofuranose ⇌ Glycerone-phosphate + Glyceraldehyde3-phosphate in the cytosol. 1,6-Diphosphofructose aldolase (EC 4.1.2.13), encoded by gva:HMPREF0424_0114.
- Glyceraldehyde3-phosphate ⇌ Glycerone-phosphate in the cytosol. Triosephosphate Isomerase (EC 5.3.1.1), encoded by tgy:X802_05030 or gva:HMPREF0424_0907.

Subsystem: Glycolysis / Gluconeogenesis